One subsystem of SRR9205699.asm1 (Gibbons-Lab/2021_microbiome_course_data), a genome-scale metabolic model of an organism or community that the file does not name: 5 reactions and 6 genes.
The model file names no subsystems; reactions are grouped by the subsystem or pathway that their identifiers have in BiGG, VMH, KEGG or MetaCyc, so a group may be only a fragment of its pathway.

reaction | equation | compartment | EC | gene rule | PMID
Acetyl CoA C acyltransferase  decanoyl CoA | Acetyl-CoA + Decanoyl CoA ⇌ 3-Oxododecanoyl-CoA + Coenzyme A | cytosol | 2.3.1.16 | - | -
Acyl CoA dehydrogenase  2 methylbutnoyl CoA | 2 2-Methylbutanoyl-CoA + O2 → 2 Trans-2-Methylbut-2-enoyl-CoA + 2 H2O | cytosol | 1.3.99.2 | k141_34_154 | -
Acyl CoA dehydrogenase  decanoyl CoA | Decanoyl CoA + Nicotinamide adenine dinucleotide ⇌ Trans-Dec-2-enoyl-CoA + H+ + Nicotinamide adenine dinucleotide - reduced | cytosol | 1.3.99.3 | k141_34_154 | -
Acyl-CoA dehydrogenase (hexadecanoyl-CoA) | Nicotinamide adenine dinucleotide + Palmitoyl-CoA (n-C16:0CoA) ⇌ H+ + Trans-Hexadec-2-enoyl-CoA + Nicotinamide adenine dinucleotide - reduced | cytosol | - | k141_34_154 | -
B-ketoacyl synthetase (n-C14:0) | Acetyl-CoA + 17 H+ + 6 Malonyl CoA + 12 Nicotinamide adenine dinucleotide phosphate - reduced → 6 CO2 + 7 Coenzyme A + 5 H2O + 12 Nicotinamide adenine dinucleotide phosphate + Tetradecanoate (n-C14:0) | cytosol | 2.3.1.41 | (k141_22_8 and k141_31_57 and k141_42_498 and k141_45_83) or (k141_22_8 and k141_23_402 and k141_31_57 and k141_42_498 and k141_45_83) | -

Subsystem: Lipids